712430.0 (lanl/friendlyNets): Lysine degradation
Organism: Peptoniphilus sp. oral taxon 375
5 reactions and 6 genes.
The model file names no subsystems; reactions are grouped by the subsystem or pathway that their identifiers have in BiGG, VMH, KEGG or MetaCyc, so a group may be only a fragment of its pathway.

reaction | equation | compartment | EC | gene rule | PMID
rxn00322_c0: L-lysine carboxy-lyase (cadaverine-forming) | L-Lysine + H+ -> CO2 + Cadaverine | cytosol | 4.1.1.18 | MBS4872684.1 | -
rxn00321_c0: L-Lysine 2,3-aminomutase | L-Lysine <-> L-beta-Lysine | cytosol | 5.4.3.2 | MBS4871622.1 | -
rxn02344_c0: (3S)-3,6-Diaminohexanoate 5,6-aminomutase | L-beta-Lysine <-> (3S,5S)-3,5-Diaminocaproate | cytosol | 5.4.3.3 | MBS4871625.1 or MBS4871626.1 | -
rxn00994_c0: Butanoyl-CoA:acetoacetate CoA-transferase | Acetoacetate + Butyryl-CoA <-> Butyrate + Acetoacetyl-CoA | cytosol | 2.8.3.9 | MBS4871619.1 or MBS4871620.1 | -
rxn02916_c0: 6-Amino-2-oxohexanoate cyclation | 2-Oxo-6-aminocaproate -> delta1-Piperideine-2-carboxylate + H2O + H+ | cytosol | - | - | -